guanosine nucleotides degradation III in Phycisphaera mikurensis
Subsystem of Phycisphaera-mikurensis (paromita98/RECONSTRUCTION-OF-GENOME-SCALE-METABOLIC-MODEL), a genome-scale metabolic model of Phycisphaera mikurensis. It holds 29 reactions.

reaction | equation | compartment | EC | gene rule | PMID
Adenosine 5'-monophosphate phosphohydrolase | H2O + AMP -> Phosphate + Adenosine | cytosol | 3.1.3.5 | - | -
Adenosine:phosphate alpha-D-ribosyltransferase | Phosphate + Adenosine <-> Adenine + Ribose 1-phosphate | cytosol | 2.4.2.1 | - | -
Deoxyadenosine:orthophosphate ribosyltransferase | Phosphate + Deoxyadenosine <-> Adenine + deoxyribose-1-phosphate | cytosol | 2.4.2.1 | - | -
Deoxyguanosine:orthophosphate ribosyltransferase | Phosphate + Deoxyguanosine <-> Guanine + deoxyribose-1-phosphate | cytosol | 2.4.2.1 | - | -
Guanine aminohydrolase | H+ + H2O + Guanine -> NH3 + XAN | cytosol | 3.5.4.3 | - | -
hypoxanthine:NAD+ oxidoreductase | H2O + NAD + HYXN <-> H+ + NADH + XAN | cytosol | 1.17.1.4, 1.1.1.204 | - | -
xanthine:NAD+ oxidoreductase | H2O + NAD + XAN <-> H+ + NADH + Urate | cytosol | 1.17.1.4, 1.1.1.204 | - | -
guanosine:phosphate alpha-D-ribosyltransferase | Phosphate + Guanosine <-> Ribose 1-phosphate + Guanine | cytosol | 2.4.2.1 | - | -
inosine:phosphate alpha-D-ribosyltransferase | Phosphate + Inosine <-> Ribose 1-phosphate + HYXN | cytosol | 2.4.2.1 | - | -
Deoxyinosine:orthophosphate ribosyltransferase | Phosphate + Deoxyinosine <-> HYXN + deoxyribose-1-phosphate | cytosol | 2.4.2.1 | - | -
deoxyuridine:orthophosphate 2-deoxy-D-ribosyltransferase | Phosphate + Deoxyuridine <-> Uracil + deoxyribose-1-phosphate | cytosol | 2.4.2.1 | - | -
purine-nucleoside:phosphate ribosyltransferase | Phosphate + Nebularine <-> Ribose 1-phosphate + Purine | cytosol | 2.4.2.1 | - | -
Cytidine-5'-monophosphate phosphohydrolase | H2O + CMP -> Phosphate + Cytidine | cytosol | 3.1.3.5 | - | -
Uridine 5'-monophosphate phosphohydrolase | H2O + UMP -> Phosphate + Uridine | cytosol | 3.1.3.5 | - | -
Inosine 5'-monophosphate phosphohydrolase | H2O + IMP -> Phosphate + Inosine | cytosol | 3.1.3.5 | - | -
Guanosine 5'-monophosphate phosphohydrolase | H2O + GMP -> Phosphate + Guanosine | cytosol | 3.1.3.5 | - | -
Thymidylate 5'-phosphohydrolase | H2O + dTMP -> Phosphate + Thymidine | cytosol | 3.1.3.5 | - | -
2'-Deoxycytidine 5'-monophosphate phosphohydrolase | H2O + dCMP -> Phosphate + Deoxycytidine | cytosol | 3.1.3.5 | - | -
2'-Deoxyguanosine 5'-monophosphate phosphohydrolase | H2O + dGMP -> Phosphate + Deoxyguanosine | cytosol | 3.1.3.5 | - | -
2'-Deoxyadenosine 5'-monophosphate phosphohydrolase | H2O + dAMP -> Phosphate + Deoxyadenosine | cytosol | 3.1.3.5 | - | -
2'-Deoxyuridine 5'-monophosphate phosphohydrolase | H2O + dUMP -> Phosphate + Deoxyuridine | cytosol | 3.1.3.5 | - | -
Nicotinamide ribonucleotide phosphohydrolase | H2O + Nicotinamide ribonucleotide -> Phosphate + N-Ribosylnicotinamide | cytosol | 3.1.3.5 | - | -
N-Ribosylnicotinamide:orthophosphate ribosyltransferase | Phosphate + N-Ribosylnicotinamide -> H+ + Ribose 1-phosphate + Nicotinamide | cytosol | 2.4.2.1 | - | -
Xanthosine 5'-phosphate phosphohydrolase | H2O + XMP -> Phosphate + Xanthosine | cytosol | 3.1.3.5 | - | -
Xanthosine:orthophosphate ribosyltransferase | Phosphate + Xanthosine -> Ribose 1-phosphate + XAN | cytosol | 2.4.2.1 | - | -
Nicotinate D-ribonucleotide phosphohydrolase | H2O + Nicotinate ribonucleotide -> Phosphate + Nicotinate D-ribonucleoside | cytosol | 3.1.3.5 | - | -
Nicotinate D-ribonucleoside:orthophosphate ribosyltransferase | Phosphate + Nicotinate D-ribonucleoside -> H+ + Ribose 1-phosphate + Niacin | cytosol | 2.4.2.1 | - | -
5'-ribonucleotide phosphohydrolase | H2O + 5'-Ribonucleotide -> H+ + Phosphate + Ribonucleoside | cytosol | 3.1.3.5 | - | -
5'-nucleotidase (dIMP) | H2O + dIMP -> Phosphate + Deoxyinosine | cytosol | 3.1.3.5 | - | -